Phosphotransferase system (PTS) - Buchnera aphidicola Bp (Baizongia pistaciae)
KEGG pathway bab02060
Organism: Buchnera aphidicola Bp (Baizongia pistaciae) (Prokaryotes > Bacteria > Enterobacteria > Buchnera)
Genes are placed on KEGG's reference pathway by orthology. The organism may not use every step.
Class: Environmental Information Processing > Membrane transport

The phosphoenolpyruvate (PEP)-dependent phosphotransferase system (PTS) is a major mechanism used by bacteria for uptake of carbohydrates, particularly hexoses, hexitols, and disaccharides, where the source of energy is from PEP. The PTS consists of two general components, enzyme I (EI) and histidine phosphocarrier protein (HPr), and of membrane-bound sugar specific permeases (enzymes II). Each enzyme II (EII) complex consists of one or two hydrophobic integral membrane domains (domains C and D) and two hydrophilic domains (domains A and B). EII complexes may exist as distinct proteins or as a single multidomain protein. The PTS catalyzes the uptake of carbohydrates and their conversion into their respective phosphoesters during transport. There are four successive phosphoryl transfers in the PTS. Initial autophosphorylation of EI, using PEP as a substrate, is followed by transfer of the phosphoryl group from EI to HPr. EIIA catalyzes the self-phosphoryl transfer from HPr after which the phosphoryl group is transferred to histidine or cysteine residues of EIIB. The sugar is transported through the membrane-bound EIIC and is phosphorylated by the appropriate sugar-specific EIIB.

[Interactions and regulation (reference wiring, genes placed by orthology)]
- ptsI activates ptsH by phosphorylation.
- ptsH activates the complex of crr + ptsG, crr and mtlA by phosphorylation.
- The complex of crr + ptsG is linked to D-Glucose 6-phosphate (relation type not given).
- crr is linked to Maltose 6'-phosphate/D-Glucose 6-phosphate (relation type not given).
- crr is linked to Arbutin 6-phosphate/Salicin 6-phosphate/6-Phospho-beta-D-glucosyl-(1,4)-D-glucose (relation type not given).
- crr is linked to N-Acetylmuramic acid 6-phosphate (relation type not given).
- crr is linked to alpha,alpha'-Trehalose 6-phosphate (relation type not given).
- mtlA is linked to D-Mannitol 1-phosphate (relation type not given).
- D-Glucose is linked to the complex of crr + ptsG (relation type not given).
- Maltose/D-Glucose is linked to crr (relation type not given).
- Arbutin/Salicin/Cellobiose is linked to crr (relation type not given).
- alpha,alpha-Trehalose is linked to crr (relation type not given).
- N-Acetylmuramate is linked to crr (relation type not given).
- Mannitol is linked to mtlA (relation type not given).

[Genes]
- ptsI (bbp_060): phosphoenolpyruvate-protein phosphotransferase [K08483; EC 2.7.3.9]
- ptsH (bbp_061): phosphocarrier protein HPr [K02784]
- crr (bbp_059): PTS system glucose-specific IIA component [K02777; EC 2.7.1.-]
- ptsG (bbp_326): PTS system glucose-specific IIBC component [K02779; EC 2.7.1.199]
- mtlA (bbp_517): PTS system mannitol-specific IIABC component [K02800; EC 2.7.1.197]

[Compounds on the reference map, across all species]
Pyruvate; D-Glucose; Ascorbate; Phosphoenolpyruvate; Sucrose; D-Glucose 6-phosphate; D-Fructose; D-Galactose; N-Acetyl-D-glucosamine; D-Mannose; Cellobiose; Maltose; Lactose; D-Mannose 6-phosphate; D-Glucosamine; D-Glucosamine 6-phosphate; D-Fructose 1,6-bisphosphate; N-Acetyl-D-glucosamine 6-phosphate; Mannitol; D-Mannitol 1-phosphate; alpha,alpha'-Trehalose 6-phosphate; Nitrogen; D-Sorbitol; alpha,alpha-Trehalose; D-Fructose 1-phosphate; Sorbitol 6-phosphate; D-Galactose 6-phosphate; N-Acetyl-D-galactosamine; Salicin; Sorbose; Chitobiose; Galactitol; D-Glucoside; D-Galactosamine; N-Acetylmuramate; Sorbose 1-phosphate; Maltose 6'-phosphate; 2-Amino-2-deoxy-D-gluconate; 6-Phospho-beta-D-glucosyl-(1,4)-D-glucose; Lactose 6'-phosphate; Arbutin; Arbutin 6-phosphate; Salicin 6-phosphate; Galactitol 1-phosphate; N-Acetyl-D-galactosamine 6-phosphate; D-Galactosamine 6-phosphate; 2-O-(alpha-D-Mannosyl)-D-glycerate; L-Ascorbate 6-phosphate; Fructoselysine; Fructoselysine 6-phosphate; Sucrose 6-phosphate; N-Acetylmuramic acid 6-phosphate; 2-O-(6-Phospho-alpha-mannosyl)-D-glycerate; D-Glucosaminate-6-phosphate; Glucoselysine; Glucoselysine-6-phosphate; N,N'-Diacetylchitobiose 6'-phosphate

[Related pathways]
- Fructose and mannose metabolism
